# Base excision repair - Methanosarcina barkeri Fusaro
KEGG pathway mba03410
Organism: Methanosarcina barkeri Fusaro (Prokaryotes > Archaea > Methanobacteriota > Methanosarcina)
Projected from a reference pathway through KEGG orthologs, so not all of it need apply to this organism.
Class: Genetic Information Processing > Replication and repair

Genes
Mbar_A2006: 8-oxoguanine DNA glycosylase [K03660; EC 3.2.2.-, 4.2.99.18]
Mbar_A0569: endonuclease III [K10773; EC 3.2.2.-, 4.2.99.18]
Mbar_A0936: endonuclease III [K10773; EC 3.2.2.-, 4.2.99.18]
Mbar_A0879: monomeric archaeal DNA polymerase sliding clamp [K04802]
Mbar_A1212: flap endonuclease 1 [K04799; EC 3.1.-.-]
Mbar_A1899: DNA ligase (ATP) [K10747; EC 6.5.1.1, 6.5.1.6, 6.5.1.7]
Mbar_A1809: DNA polymerase [K21929; EC 3.2.2.27]
Mbar_A3242: DNA-(apurinic or apyrimidinic site) lyase [K01142; EC 3.1.11.2]
Mbar_A2341: Endonuclease IV [K01151; EC 3.1.21.2]
Mbar_A0016: conserved hypothetical protein [K07462; EC 3.1.-.-]
Mbar_A1752: single-stranded-DNA-specific exonuclease RecJ [K07462; EC 3.1.-.-]
Mbar_A2111: conserved hypothetical protein [K07462; EC 3.1.-.-]
